# Cardiolipin Biosynthesis CL(i-14:0/i-14:0/a-17:0/i-19:0) (SMP0062359, PW063311)

Organism: Homo sapiens
Category: Disease

## Summary
Cardiolipin (CL) is an important component of the inner mitochondrial membrane where it constitutes about 20% of the total lipid composition. It is essential for the optimal function of numerous enzymes that are involved in mitochondrial energy metabolism. (Wikipedia) Cardiolipin biosynthesis occurs mainly in the mitochondria, but there also exists an alternative synthesis route for CDP-diacylglycerol that takes place in the endoplasmic reticulum. This second route may supplement this pathway. All membrane-localized enzymes are coloured dark green in the image. First, dihydroxyacetone phosphate (or glycerone phosphate) from glycolysis is used by the cytosolic enzyme glycerol-3-phosphate dehydrogenase [NAD(+)] to synthesize sn-glycerol 3-phosphate. Second, the mitochondrial outer membrane enzyme glycerol-3-phosphate acyltransferase esterifies an acyl-group to the sn-1 position of sn-glycerol 3-phosphate to form 1-acyl-sn-glycerol 3-phosphate (lysophosphatidic acid or LPA). Third, the enzyme 1-acyl-sn-glycerol-3-phosphate acyltransferase converts LPA into phosphatidic acid (PA or 1,2-diacyl-sn-glycerol 3-phosphate) by esterifying an acyl-group to the sn-2 position of the glycerol backbone. PA is then transferred to the inner mitochondrial membrane to continue cardiolipin synthesis. Fourth, magnesium-dependent phosphatidate cytidylyltransferase catalyzes the conversion of PA into CDP-diacylglycerol. Fifth, CDP-diacylglycerol--glycerol-3-phosphate 3-phosphatidyltransferase synthesizes phosphatidylglycerophosphate (PGP). Sixth, phosphatidylglycerophosphatase and protein-tyrosine phosphatase dephosphorylates PGP to form phosphatidylglycerol (PG). Last, cardiolipin synthase catalyzes the synthesis of cardiolipin by transferring a phosphatidyl group from a second CDP-diacylglycerol to PG. It requires a divalent metal cation cofactor. Newly synthesized cardiolipins undergo remodeling, a process carried out by the enzyme tafazzin. A mutated tafazzin gene disrupts this post-synthetic remodeling and causes Barth syndrome (BTHS), an X-linked human disease (PMID: 16973164). BTHS patients seem to lack acyl specificity and consequently, many potential cardiolipin species can exist (PMID: 16226238).

## Steps
1. NADH + Dihydroxyacetone phosphate + Hydrogen Ion => NAD + Glycerol 3-phosphate; enzyme: Glycerol-3-phosphate dehydrogenase [NAD(+)], cytoplasmic (GPD1)
2. Isotetradecanoyl-CoA + Glycerol 3-phosphate => Coenzyme A + LPA(i-14:0/0:0); enzyme: Glycerol-3-phosphate acyltransferase 1, mitochondrial (GPAM)
3. LPA(i-14:0/0:0) + Isotetradecanoyl-CoA => Coenzyme A + PA(i-14:0/i-14:0); enzyme: 1-acyl-sn-glycerol-3-phosphate acyltransferase epsilon (AGPAT5)
4. PA(i-14:0/i-14:0) + Cytidine triphosphate => CDP-DG(i-14:0/i-14:0) + Pyrophosphate; enzyme: Phosphatidate cytidylyltransferase 2 (CDS2); EC 2.7.7.41
5. CDP-DG(i-14:0/i-14:0) + Glycerol 3-phosphate => Cytidine monophosphate + PGP(i-14:0/i-14:0); enzyme: CDP-diacylglycerol--glycerol-3-phosphate 3-phosphatidyltransferase, mitochondrial (PGS1); EC 2.7.8.5
6. PGP(i-14:0/i-14:0) + Water => PG(i-14:0/i-14:0) + Phosphate; enzyme: Phosphatidylglycerophosphatase and protein-tyrosine phosphatase 1 (PTPMT1)
7. PG(i-14:0/i-14:0) + CDP-DG(a-17:0/i-19:0) => Cytidine monophosphate + CL(i-14:0/i-14:0/a-17:0/i-19:0); enzyme: Cardiolipin synthase (CRLS1)

## Linked pathways
Glycolysis via Dihydroxyacetone phosphate

## Proteins
Phosphatidate cytidylyltransferase 2 (CDS2, O95674); Cardiolipin synthase (CRLS1, Q9UJA2); CDP-diacylglycerol--glycerol-3-phosphate 3-phosphatidyltransferase, mitochondrial (PGS1, Q32NB8); Glycerol-3-phosphate acyltransferase 1, mitochondrial (GPAM, Q9HCL2); Glycerol-3-phosphate dehydrogenase [NAD(+)], cytoplasmic (GPD1, P21695); Phosphatidylglycerophosphatase and protein-tyrosine phosphatase 1 (PTPMT1, Q8WUK0); 1-acyl-sn-glycerol-3-phosphate acyltransferase epsilon (AGPAT5, Q9NUQ2)

## Metabolites
CDP-DG(a-17:0/i-19:0); CDP-DG(i-14:0/i-14:0); CL(i-14:0/i-14:0/a-17:0/i-19:0); Coenzyme A; Cytidine monophosphate; Cytidine triphosphate; Dihydroxyacetone phosphate; Glycerol 3-phosphate; Hydrogen Ion; Isotetradecanoyl-CoA; LPA(i-14:0/0:0); NAD; NADH; PA(i-14:0/i-14:0); PG(i-14:0/i-14:0); PGP(i-14:0/i-14:0); Phosphate; Pyrophosphate; Water

## References
PMID 16678169, PMID 21173190, PMID 22409430, PMID 18238778, PMID 16460752, PMID 24549054, PMID 7772607, PMID 14702039, PMID 17974005